# Metabolic pathways - Salmonella enterica subsp. enterica serovar Gallinarum 287/91 (part 6 of 9)
KEGG pathway seg01100
Organism: Salmonella enterica subsp. enterica serovar Gallinarum 287/91 (Prokaryotes > Bacteria > Enterobacteria > Salmonella)
The steps and any description are KEGG's general ones. This genome's genes are matched to them by orthology.

Further reactions:
* L-Lysine <=> D-Lysine (R00460, EC 5.1.1.10). Catalysed by amino-acid racemase: ygeA (SG2924).
* 2-Oxoadipate <=> (R)-2-Hydroxyglutarate. 2-Oxoadipate + Oxygen <=> (R)-2-Hydroxyglutarate + CO2 (R13011, EC 1.13.11.93). Catalysed by 2-oxoadipate dioxygenase/decarboxylase: SG1495.
* (R)-2-Hydroxyglutarate <=> 2-Oxoglutarate (R13036, EC 1.1.-.-). Catalysed by (R)-2-hydroxyglutarate dehydrogenase: ydiJ (SG1752).
* Precorrin 2 <=> Precorrin 3A. S-Adenosyl-L-methionine + Precorrin 2 <=> S-Adenosyl-L-homocysteine + Precorrin 3A + H+ (R03948, EC 2.1.1.130). Catalysed by precorrin-2/cobalt-factor-2 C20-methyltransferase: cbiL.
* Precorrin 3B <=> Precorrin 4. S-Adenosyl-L-methionine + Precorrin 3B <=> S-Adenosyl-L-homocysteine + Precorrin 4 (R05180, EC 2.1.1.131). Catalysed by precorrin-3B C17-methyltransferase / cobalt-factor III methyltransferase: cbiH.
* Precorrin 4 <=> Precorrin 5. S-Adenosyl-L-methionine + Precorrin 4 <=> S-Adenosyl-L-homocysteine + Precorrin 5 (R05181, EC 2.1.1.133). Catalysed by precorrin-4/cobalt-precorrin-4 C11-methyltransferase: cbiF.
* Precorrin 6X <=> Precorrin 6Y. Precorrin 6Y + NADP+ <=> Precorrin 6X + NADPH + H+ (R05150, EC 1.3.1.54). Catalysed by precorrin-6A/cobalt-precorrin-6A reductase: cbiJ.
* Hydrogenobyrinate <=> Hydrogenobyrinate a,c diamide. Hydrogenobyrinate + 2 L-Glutamine + 2 ATP + 2 H2O <=> Hydrogenobyrinate a,c diamide + 2 Orthophosphate + 2 L-Glutamate + 2 ADP (R05224, EC 6.3.5.9). Catalysed by cobyrinic acid a,c-diamide synthase: cbiA.
* Hydroxypyruvate <=> D-Glycerate. D-Glycerate + NAD+ <=> Hydroxypyruvate + NADH + H+ (R01388, EC 1.1.1.81). Catalysed by glyoxylate/hydroxypyruvate/2-ketogluconate reductase: yiaE (SG3787); glyoxylate/hydroxypyruvate reductase: ycdW (SG1987).
* D-Glycerate <=> 2-Phospho-D-glycerate. D-Glycerate + ATP <=> 2-Phospho-D-glycerate + ADP (R08572, EC 2.7.1.165). Catalysed by glycerate 2-kinase: glxK (SG0537), SG2522, garK (SG3143).
* 2-Phosphoglycolate <=> Glycolate. 2-Phosphoglycolate + H2O <=> Glycolate + Orthophosphate (R01334, EC 3.1.3.18). Catalysed by phosphoglycolate phosphatase: gph (SG3956).
* Hydroxypyruvate <=> D-Glycerate. D-Glycerate + NADP+ <=> Hydroxypyruvate + NADPH + H+ (R01392, EC 1.1.1.79, 1.1.1.81). Catalysed by glyoxylate/hydroxypyruvate/2-ketogluconate reductase: yiaE; glyoxylate/hydroxypyruvate reductase: ycdW.
* Uridine <=> alpha-D-Ribose 1-phosphate. Uridine + Orthophosphate <=> Uracil + alpha-D-Ribose 1-phosphate (R01876, EC 2.4.2.2, 2.4.2.3). Catalysed by uridine phosphorylase: udp (SG3483); purine/pyrimidine-nucleoside phosphorylase: yaiE.
* D-Ribulose 1-phosphate <=> Glycerone phosphate. D-Ribulose 1-phosphate <=> Glycerone phosphate + Glycolaldehyde (R12696, EC 4.1.2.17). Catalysed by L-fuculose-phosphate aldolase: fucA (SG2884).
* D-Xylulose <=> D-Xylulose 5-phosphate. ATP + D-Xylulose <=> ADP + D-Xylulose 5-phosphate (R01639, EC 2.7.1.17). Catalysed by xylulokinase: xylB (SG3772).
* 5-Carboxy-2-pentenoyl-CoA <=> (3S)-3-Hydroxyadipyl-CoA. 5-Carboxy-2-pentenoyl-CoA + H2O <=> (3S)-3-Hydroxyadipyl-CoA (R06942, EC 4.2.1.17). Catalysed by 3-hydroxyacyl-CoA dehydrogenase / enoyl-CoA hydratase / 3-hydroxybutyryl-CoA epimerase: yfcX; 3-hydroxyacyl-CoA dehydrogenase / enoyl-CoA hydratase / 3-hydroxybutyryl-CoA epimerase / enoyl-CoA isomerase: fadB.
* (3S)-3-Hydroxyadipyl-CoA <=> 3-Oxoadipyl-CoA. (3S)-3-Hydroxyadipyl-CoA + NAD+ <=> 3-Oxoadipyl-CoA + NADH + H+ (R06941, EC 1.1.1.35). Catalysed by 3-hydroxyacyl-CoA dehydrogenase / enoyl-CoA hydratase / 3-hydroxybutyryl-CoA epimerase: yfcX; 3-hydroxyacyl-CoA dehydrogenase / enoyl-CoA hydratase / 3-hydroxybutyryl-CoA epimerase / enoyl-CoA isomerase: fadB.
* 3-Oxoadipyl-CoA <=> Succinyl-CoA. Succinyl-CoA + Acetyl-CoA <=> CoA + 3-Oxoadipyl-CoA (R00829, EC 2.3.1.16). Catalysed by acetyl-CoA acyltransferase: yfcY, fadA.
* 3,4-Dihydroxy-L-phenylalanine <=> 4,5-seco-Dopa. 3,4-Dihydroxy-L-phenylalanine + Oxygen <=> 4,5-seco-Dopa (R08836, EC 1.13.11.-). Catalysed by 4,5-DOPA dioxygenase extradiol: ygiD (SG3086).
* Coproporphyrin III <=> Fe-coproporphyrin III. Fe-coproporphyrin III + 2 H+ <=> Coproporphyrin III + Fe2+ (R11329, EC 4.99.1.9). Catalysed by protoporphyrin/coproporphyrin ferrochelatase: hemH.
* L-Leucine <=> 4-Methyl-2-oxopentanoate. L-Leucine + 2-Oxoglutarate <=> 4-Methyl-2-oxopentanoate + L-Glutamate (R01090, EC 2.6.1.42). Catalysed by branched-chain amino acid aminotransferase: ilvE.
* 3-Methylbutanoyl-CoA <=> 3-Methylcrotonyl-CoA. 3-Methylbutanoyl-CoA + FAD <=> 3-Methylcrotonyl-CoA + FADH2 (R04095, EC 1.3.8.7). Catalysed by acyl-CoA dehydrogenase: SG0838.
* Oxaloacetate <=> L-Aspartate. L-Aspartate + 2-Oxoglutarate <=> Oxaloacetate + L-Glutamate (R00355, EC 2.6.1.1). Catalysed by aspartate aminotransferase: aspC.
* Pyruvate <=> L-Alanine. L-Alanine + 2-Oxoglutarate <=> Pyruvate + L-Glutamate (R00258, EC 2.6.1.2). Catalysed by alanine-synthesizing transaminase: yfbQ (SG2360).
* N-Acetyl-L-citrulline <=> L-Citrulline. N-Acetyl-L-citrulline + H2O <=> Acetate + L-Citrulline (R09107, EC 3.5.1.16). Catalysed by acetylornithine deacetylase: argE.
* Anthraniloyl-CoA <=> 2-Methylquinolin-4-ol. Anthraniloyl-CoA + 2 Malonyl-CoA <=> 2-Methylquinolin-4-ol + 3 CO2 + 3 CoA (R12049, EC 2.3.1.-). Catalysed by acyl carrier protein: acpP (SG1926), iacP (SG2783).
* Indoleglycerol phosphate <=> Indole. Indoleglycerol phosphate <=> Indole + D-Glyceraldehyde 3-phosphate (R02340, EC 4.2.1.20). Catalysed by tryptophan synthase alpha chain: trpA; tryptophan synthase beta chain: trpB.
* Acetate <=> Acetyl-CoA. ATP + Acetate + CoA <=> AMP + Diphosphate + Acetyl-CoA (R00235, EC 6.2.1.1). Catalysed by acetyl-CoA synthetase: acs (SG4119).
* CO2 <=> Formate. CO2 + Hydrogen <=> Formate (R12754, EC 1.17.98.5). Catalysed by formate dehydrogenase (hydrogenase) / hydrogen-dependent carbon dioxide reductase: fdhF (SG4130).
* 5,10-Methylenetetrahydrofolate <=> 5-Methyltetrahydrofolate. 5-Methyltetrahydrofolate + NAD+ <=> 5,10-Methylenetetrahydrofolate + NADH + H+ (R07168, EC 1.5.1.54). Catalysed by methylenetetrahydrofolate reductase (NADH): metF (SG3311).
* Thiamin monophosphate <=> Thiamine. Thiamin monophosphate + H2O <=> Thiamine + Orthophosphate (R02135, EC 3.1.3.100). Catalysed by ribosome biogenesis GTPase / thiamine phosphate phosphatase: yjeQ (SG4192).
* Uracil <=> 5,6-Dihydrouracil. 5,6-Dihydrouracil + NAD+ <=> Uracil + NADH + H+ (R00977, EC 1.3.1.1). Catalysed by dihydropyrimidine dehydrogenase (NAD+) subunit PreT: SG2222; dihydropyrimidine dehydrogenase (NAD+) subunit PreA: yeiA (SG2223).
* Thymine <=> (R)-5,6-Dihydrothymine. (R)-5,6-Dihydrothymine + NAD+ <=> Thymine + NADH + H+ (R11026, EC 1.3.1.1). Catalysed by dihydropyrimidine dehydrogenase (NAD+) subunit PreT: SG2222; dihydropyrimidine dehydrogenase (NAD+) subunit PreA: yeiA.
* 5-Hydroxyisourate <=> 5-Hydroxy-2-oxo-4-ureido-2,5-dihydro-1H-imidazole-5-carboxylate. 5-Hydroxyisourate + H2O <=> 5-Hydroxy-2-oxo-4-ureido-2,5-dihydro-1H-imidazole-5-carboxylate (R06601, EC 3.5.2.17). Catalysed by 5-hydroxyisourate hydrolase: SG0986.
* (S)-Allantoin <=> Allantoate. (S)-Allantoin + H2O <=> Allantoate (R02425, EC 3.5.2.5). Catalysed by allantoinase: allB (SG0535).
* Starch <=> Maltodextrin. Starch + n H2O <=> (n+1) Maltodextrin (R11261, EC 3.2.1.68). Catalysed by isoamylase: SG1570.
* 1-alpha-D-[(1->4)-alpha-D-Glucosyl](n-1)-alpha-D-glucopyranoside <=> alpha,alpha-Trehalose. 1-alpha-D-[(1->4)-alpha-D-Glucosyl](n-1)-alpha-D-glucopyranoside + H2O <=> alpha,alpha-Trehalose + Maltodextrin (R11256, EC 3.2.1.141). Catalysed by maltooligosyltrehalose trehalohydrolase: SG1567.
* L-Threonine <=> 2-Oxobutanoate. L-Threonine <=> 2-Oxobutanoate + Ammonia (R00996, EC 4.3.1.19). Catalysed by threonine dehydratase: tdcB (SG3141), ilvA (SG3537).
* 7,8-Dihydroneopterin 3'-triphosphate <=> 6-Pyruvoyltetrahydropterin. 7,8-Dihydroneopterin 3'-triphosphate <=> 6-Pyruvoyltetrahydropterin + Triphosphate (R04286, EC 4.2.3.12). Catalysed by 6-pyruvoyltetrahydropterin/6-carboxytetrahydropterin synthase: ptpS.
* N-Acetyl-D-mannosamine <=> N-Acetyl-D-mannosamine 6-phosphate. ATP + N-Acetyl-D-mannosamine <=> ADP + N-Acetyl-D-mannosamine 6-phosphate (R02705, EC 2.7.1.60). Catalysed by N-acylmannosamine kinase: nanK (SG3226).
* Ammonia <=> L-Glutamine. ATP + L-Glutamate + Ammonia <=> ADP + Orthophosphate + L-Glutamine (R00253, EC 6.3.1.2). Catalysed by glutamine synthetase: glnA (SG3417).
* (2R)-3-Sulfolactate <=> 3-Sulfopyruvate. (2R)-3-Sulfolactate + NAD+ <=> 3-Sulfopyruvate + NADH + H+ (R07136, EC 1.1.1.37). Catalysed by malate dehydrogenase: mdh.
* 4-Maleylacetoacetate <=> 4-Fumarylacetoacetate (R03181, EC 5.2.1.2). Catalysed by maleylacetoacetate isomerase: SG2212.
* O-Phospho-L-homoserine <=> L-Threonine. O-Phospho-L-homoserine + H2O <=> L-Threonine + Orthophosphate (R01466, EC 4.2.3.1). Catalysed by threonine synthase: thrC (SG0004).
* Reduced FMN <=> FMN. Reduced FMN + NAD+ <=> FMN + NADH + H+ (R05705, EC 1.5.1.36, 1.5.1.41). Catalysed by flavin reductase (NADH): hpaC (SG0987); NAD(P)H-flavin reductase: ubiB (SG3472).
* 1-Dephospho-KDO2-lipid A <=> 1-PEtN-KDO2-lipid A. Phosphatidylethanolamine + 1-Dephospho-KDO2-lipid A <=> Diacylglycerol + 1-PEtN-KDO2-lipid A (R12202, EC 2.7.8.43). Catalysed by lipid A ethanolaminephosphotransferase: yjdB (SG4138).
* 4'-Dephosphorylated 1-PEtN-KDO-lipid A <=> H. pylori KDO-lipid A. 4'-Dephosphorylated 1-PEtN-KDO-lipid A + H2O <=> H. pylori KDO-lipid A + (R)-3-(Tetradecanoyloxy)hexadecanoic acid (R12204, EC 3.1.1.-). Catalysed by lipid A 3-O-deacylase: SG1788.
* L-Serine <=> Pyruvate. L-Serine <=> Pyruvate + Ammonia (R00220, EC 4.3.1.17, 4.3.1.19). Catalysed by L-serine dehydratase: sdaA (SG1291), SG2233, sdaB (SG2881); threonine dehydratase: tdcB, ilvA.
* 8-Amino-7-(carboxyamino)nonanoate <=> Dethiobiotin. 8-Amino-7-(carboxyamino)nonanoate + ATP <=> Dethiobiotin + ADP + Orthophosphate (R12934, EC 6.3.3.3). Catalysed by dethiobiotin synthetase: bioD, ynfK.
* Decaprenol phosphate + UDP-N-acetyl-D-glucosamine <=> GlcNAc-pyrophosphoryldecaprenol. UDP-N-acetyl-D-glucosamine + Decaprenol phosphate <=> UMP + GlcNAc-pyrophosphoryldecaprenol (R12075, EC 2.7.8.35). Catalysed by UDP-GlcNAc:undecaprenyl-phosphate/decaprenyl-phosphate GlcNAc-1-phosphate transferase: rfe (SG3525).
* S-Adenosyl-L-methionine <=> S-Adenosyl-L-homocysteine. S-Adenosyl-L-methionine + DNA cytosine <=> S-Adenosyl-L-homocysteine + 5-Methylcytosine in DNA (R04858, EC 2.1.1.37). Catalysed by DNA (cytosine-5)-methyltransferase 1: dcm (SG1063).
* 1D-myo-Inositol 3-phosphate <=> myo-Inositol. 1D-myo-Inositol 3-phosphate + H2O <=> myo-Inositol + Orthophosphate (R01187, EC 3.1.3.25). Catalysed by myo-inositol-1(or 4)-monophosphatase: suhB (SG2581).
* gamma-L-Glutamylputrescine <=> gamma-Glutamyl-gamma-aminobutyraldehyde. gamma-L-Glutamylputrescine + H2O + Oxygen <=> gamma-Glutamyl-gamma-aminobutyraldehyde + Ammonia + Hydrogen peroxide (R07415, EC 1.4.3.-). Catalysed by gamma-glutamylputrescine oxidase: SG3022.
* 6-Phospho-D-gluconate <=> 2-Dehydro-3-deoxy-6-phospho-D-gluconate. 6-Phospho-D-gluconate <=> 2-Dehydro-3-deoxy-6-phospho-D-gluconate + H2O (R02036, EC 4.2.1.12). Catalysed by phosphogluconate dehydratase: edd (SG1167).
* (S)-Malate <=> Pyruvate + CO2. (S)-Malate + NADP+ <=> Pyruvate + CO2 + NADPH + H+ (R00216, EC 1.1.1.40). Catalysed by malate dehydrogenase (oxaloacetate-decarboxylating)(NADP+): maeB (SG2502).
* sn-Glycerol 3-phosphate <=> 1-Acyl-sn-glycerol 3-phosphate. sn-Glycerol 3-phosphate + Acyl-CoA <=> 1-Acyl-sn-glycerol 3-phosphate + CoA (R00851, EC 2.3.1.15). Catalysed by glycerol-3-phosphate O-acyltransferase: plsB (SG4078).
* 1-Acyl-sn-glycerol 3-phosphate <=> Phosphatidate. Phosphatidate + CoA <=> 1-Acyl-sn-glycerol 3-phosphate + Acyl-CoA (R02241, EC 2.3.1.51). Catalysed by 1-acyl-sn-glycerol-3-phosphate acyltransferase: plsC (SG3070).
* (S)-1-Pyrroline-5-carboxylate <=> L-Proline. L-Proline + NAD+ <=> (S)-1-Pyrroline-5-carboxylate + NADH + H+ (R01248, EC 1.5.1.2). Catalysed by pyrroline-5-carboxylate reductase: proC.
* 1,6-Anhydro-N-acetyl-beta-muramate <=> N-Acetylmuramic acid 6-phosphate. ATP + 1,6-Anhydro-N-acetyl-beta-muramate + H2O <=> ADP + N-Acetylmuramic acid 6-phosphate (R12755, EC 2.7.1.170). Catalysed by anhydro-N-acetylmuramic acid kinase: ydhH (SG1672).
* Prephenate <=> L-Arogenate. Oxaloacetate + L-Arogenate <=> L-Aspartate + Prephenate (R01731, EC 2.6.1.57). Catalysed by aromatic-amino-acid transaminase: tyrB.
* Pectin <=> Pectate. Pectin + n H2O <=> n Methanol + Pectate (R02362, EC 3.1.1.11). Catalysed by pectinesterase: ybhC (SG0764).
* L-Ornithine <=> D-Ornithine (R00672, EC 5.1.1.10, 5.1.1.12). Catalysed by ornithine racemase: SG2387; amino-acid racemase: ygeA.
* L-Arogenate <=> L-Phenylalanine. L-Arogenate <=> L-Phenylalanine + H2O + CO2 (R00691, EC 4.2.1.51). Catalysed by chorismate mutase / prephenate dehydratase: pheA.
* N-Acetyl-D-glucosamine <=> N-Acetyl-D-glucosamine 6-phosphate. ATP + N-Acetyl-D-glucosamine <=> ADP + N-Acetyl-D-glucosamine 6-phosphate (R01201, EC 2.7.1.59). Catalysed by N-acetylglucosamine kinase: ycfX (SG1901).
* L-Ornithine <=> Putrescine. L-Ornithine <=> Putrescine + CO2 (R00670, EC 4.1.1.17). Catalysed by ornithine decarboxylase: speF (SG0698).
* Hexadecanoic acid <=> Palmitoyl-CoA. ATP + Hexadecanoic acid + CoA <=> AMP + Palmitoyl-CoA + Diphosphate (R01280, EC 6.2.1.3). Catalysed by long-chain-fatty-acid---CoA ligase: fadD (SG1299).
* Ubiquinone + NADH + H+ => Ubiquinol + NAD+. Ubiquinone + NADH + H+ + 4 H+ <=> Ubiquinol + NAD+ + 4 H+ (R11945, EC 7.1.1.2). Catalysed by NADH-quinone oxidoreductase subunit A: nuoA (SG2357); NADH-quinone oxidoreductase subunit B: nuoB (SG2356); NADH-quinone oxidoreductase subunit E: nuoE (SG2354); NADH-quinone oxidoreductase subunit F: nuoF (SG2353); NADH-quinone oxidoreductase subunit G: nuoG (SG2352); NADH-quinone oxidoreductase subunit H: nuoH (SG2351); NADH-quinone oxidoreductase subunit I: nuoI (SG2350); NADH-quinone oxidoreductase subunit J: nuoJ (SG2349); NADH-quinone oxidoreductase subunit K: nuoK (SG2348); NADH-quinone oxidoreductase subunit L: nuoL (SG2347); NADH-quinone oxidoreductase subunit M: nuoM (SG2346); NADH-quinone oxidoreductase subunit N: nuoN (SG2345); NADH-quinone oxidoreductase subunit C/D: nuoC (SG2355).
* D-Ribose 5-phosphate <=> 5-Phospho-alpha-D-ribose 1-diphosphate. ATP + D-Ribose 5-phosphate <=> AMP + 5-Phospho-alpha-D-ribose 1-diphosphate (R01049, EC 2.7.6.1). Catalysed by ribose-phosphate pyrophosphokinase: prsA (SG1337).
* 2-Oxoadipate <=> Glutaryl-CoA. 2-Oxoadipate + CoA + NAD+ <=> Glutaryl-CoA + CO2 + NADH + H+ (R01933, EC 1.2.1.-). Catalysed by dihydrolipoyl dehydrogenase: lpdA; 2-oxoglutarate dehydrogenase E2 component (dihydrolipoamide succinyltransferase): sucB.
* (2S)-3-Sulfolactaldehyde <=> (2S)-2,3-Dihydroxypropane-1-sulfonate. (2S)-2,3-Dihydroxypropane-1-sulfonate + NAD+ <=> (2S)-3-Sulfolactaldehyde + NADH + H+ (R10719, EC 1.1.1.373). Catalysed by 4-hydroxybutyrate dehydrogenase / sulfolactaldehyde 3-reductase: yihU (SG3402).
* Malonyl-[acyl-carrier protein] + Hexadecanoyl-[acp] <=> 3-Oxostearoyl-[acp]. Hexadecanoyl-[acp] + Malonyl-[acyl-carrier protein] <=> 3-Oxostearoyl-[acp] + Acyl-carrier protein + CO2 (R07762, EC 2.3.1.179, 2.3.1.41). Catalysed by 3-oxoacyl-[acyl-carrier-protein] synthase I: fabB; 3-oxoacyl-[acyl-carrier-protein] synthase II: fabF.
* 3-Oxostearoyl-[acp] <=> (3R)-3-Hydroxyoctadecanoyl-[acyl-carrier protein]. 3-Oxostearoyl-[acp] + NADPH + H+ <=> (3R)-3-Hydroxyoctadecanoyl-[acyl-carrier protein] + NADP+ (R07763, EC 1.1.1.100). Catalysed by 3-oxoacyl-[acyl-carrier protein] reductase: fabG.
* (3R)-3-Hydroxyoctadecanoyl-[acyl-carrier protein] <=> (2E)-Octadecenoyl-[acp]. (3R)-3-Hydroxyoctadecanoyl-[acyl-carrier protein] <=> (2E)-Octadecenoyl-[acp] + H2O (R07764, EC 2.3.1.-, 4.2.1.-). Catalysed by 3-hydroxyacyl-[acyl-carrier-protein] dehydratase: fabZ.
* (2E)-Octadecenoyl-[acp] <=> Octadecanoyl-[acyl-carrier protein]. (2E)-Octadecenoyl-[acp] + NADH + H+ <=> Octadecanoyl-[acyl-carrier protein] + NAD+ (R07765, EC 1.3.1.9). Catalysed by enoyl-[acyl-carrier protein] reductase I: fabI.
* Octanoic acid <=> [Lipoyl-carrier protein E2]-N6-octanoyl-L-lysine. ATP + Octanoic acid + Lipoyl-carrier protein E2 <=> [Lipoyl-carrier protein E2]-N6-octanoyl-L-lysine + AMP + Diphosphate (R12429, EC 6.3.1.20). Catalysed by lipoate---protein ligase: lplA (SG4398).
* Retinol <=> Retinal. Retinol + NAD+ <=> Retinal + NADH + H+ (R02124, EC 1.1.1.1). Catalysed by S-(hydroxymethyl)glutathione dehydrogenase / alcohol dehydrogenase: SG1492; alcohol dehydrogenase, propanol-preferring: adhP (SG1560).
* CoA <=> Acyl-carrier protein. CoA + Apo-[acyl-carrier protein] <=> Adenosine 3',5'-bisphosphate + Acyl-carrier protein (R01625, EC 2.7.8.7, 2.7.8.-). Catalysed by holo-[acyl-carrier protein] synthase: acpS (SG2614); enterobactin synthetase component D / holo-[acyl-carrier protein] synthase: entD (SG0588); 4'-phosphopantetheinyl transferase: acpT (SG3854).
* Acyl-carrier protein <=> Pantetheine 4'-phosphate. Acyl-carrier protein + H2O <=> Pantetheine 4'-phosphate + Apo-[acyl-carrier protein] (R01623, EC 3.1.4.14). Catalysed by acyl carrier protein phosphodiesterase: yajB (SG0415).
* Pantetheine 4'-phosphate <=> Dephospho-CoA. Dephospho-CoA + H2O <=> Pantetheine 4'-phosphate + AMP (R03036, EC 3.6.1.9). Catalysed by nucleoside triphosphate diphosphatase: mazG (SG2858).
* Acetoacetyl-CoA <=> Acetoacetate. Acetoacetyl-CoA + Acetate <=> Acetoacetate + Acetyl-CoA (R01359, EC 2.8.3.8). Catalysed by acetate CoA-transferase: ydiF (SG1759).
* (S)-3-Hydroxybutanoyl-CoA <=> (R)-3-Hydroxybutanoyl-CoA (R03276, EC 5.1.2.3). Catalysed by 3-hydroxyacyl-CoA dehydrogenase / enoyl-CoA hydratase / 3-hydroxybutyryl-CoA epimerase: yfcX; 3-hydroxyacyl-CoA dehydrogenase / enoyl-CoA hydratase / 3-hydroxybutyryl-CoA epimerase / enoyl-CoA isomerase: fadB.
* 3-Oxopropanoate <=> beta-Alanine. beta-Alanine + 2-Oxoglutarate <=> 3-Oxopropanoate + L-Glutamate (R00908, EC 2.6.1.19). Catalysed by 4-aminobutyrate aminotransferase / (S)-3-amino-2-methylpropionate transaminase / 5-aminovalerate transaminase: gabT.
* Propanoyl-CoA <=> Propanoyl phosphate. Propanoyl-CoA + Orthophosphate <=> Propanoyl phosphate + CoA (R00921, EC 2.3.1.222, 2.3.1.8). Catalysed by phosphate acetyltransferase: pta; phosphate propanoyltransferase: pduL (SG2075).
* Propanoyl-CoA <=> 2-Methylacetoacetyl-CoA. Propanoyl-CoA + Acetyl-CoA <=> CoA + 2-Methylacetoacetyl-CoA (R00927, EC 2.3.1.16). Catalysed by acetyl-CoA acyltransferase: yfcY, fadA.
* 2,5-Dichloro-4-oxohex-2-enedioate <=> 2,5-Dichloro-carboxymethylenebut-2-en-4-olide. 2,5-Dichloro-carboxymethylenebut-2-en-4-olide + H2O <=> 2,5-Dichloro-4-oxohex-2-enedioate (R06835, EC 3.1.1.45). Catalysed by carboxymethylenebutenolidase: dlhH (SG3484).
* Fumarate <=> L-Aspartate. L-Aspartate <=> Fumarate + Ammonia (R00490, EC 4.3.1.1). Catalysed by aspartate ammonia-lyase: aspA (SG4168).
* L-Glutamate <=> L-Glutamine. L-Glutamine + H2O <=> L-Glutamate + Ammonia (R00256, EC 3.5.1.2, 6.3.5.5). Catalysed by glutaminase: yneH (SG1594); carbamoyl-phosphate synthase large subunit: carB; carbamoyl-phosphate synthase small subunit: carA.
* 2-Oxoglutaramate <=> 2-Oxoglutarate. 2-Oxoglutaramate + H2O <=> 2-Oxoglutarate + Ammonia (R00269, EC 3.5.1.3). Catalysed by omega-amidase: yafV (SG0319).
* L-Glutamate <=> D-Glutamate (R00260, EC 5.1.1.3). Catalysed by glutamate racemase: murI (SG3285).
* 2-Oxoglutarate <=> L-Glutamate. 2 L-Glutamate + NADP+ <=> L-Glutamine + 2-Oxoglutarate + NADPH + H+ (R00114, EC 1.4.1.13). Catalysed by glutamate synthase (NADPH) large chain: gltB; glutamate synthase (NADPH) small chain: gltD.
* L-Glutamate <=> (S)-1-Pyrroline-5-carboxylate. (S)-1-Pyrroline-5-carboxylate + NAD+ + 2 H2O <=> L-Glutamate + NADH + H+ (R00707, EC 1.2.1.88). Catalysed by RHH-type transcriptional regulator, proline utilization regulon repressor / proline dehydrogenase / delta 1-pyrroline-5-carboxylate dehydrogenase: SG1012.
* 2-Oxoglutarate <=> L-Glutamate. L-Glutamate + NAD+ + H2O <=> 2-Oxoglutarate + Ammonia + NADH + H+ (R00243, EC 1.4.1.3). Catalysed by glutamate dehydrogenase (NAD(P)+): SG1321.
* Glyoxylate <=> 2-Hydroxy-3-oxopropanoate. 2 Glyoxylate <=> 2-Hydroxy-3-oxopropanoate + CO2 (R00013, EC 4.1.1.47). Catalysed by tartronate-semialdehyde synthase: gcl (SG0529).
* 2-Hydroxy-3-oxopropanoate <=> 2-Dehydro-3-deoxy-D-glucarate. 2-Hydroxy-3-oxopropanoate + Pyruvate <=> 2-Dehydro-3-deoxy-D-glucarate (R03277, EC 4.1.2.20). Catalysed by 2-dehydro-3-deoxyglucarate aldolase: garL (SG3145).
* Glyoxylate <=> Glycolate. Glycolate + NADP+ <=> Glyoxylate + NADPH + H+ (R00465, EC 1.1.1.79). Catalysed by glyoxylate/hydroxypyruvate/2-ketogluconate reductase: yiaE; glyoxylate/hydroxypyruvate reductase: ycdW.
* (4R)-4-Hydroxy-2-oxoglutarate <=> L-erythro-4-Hydroxyglutamate. L-erythro-4-Hydroxyglutamate + 2-Oxoglutarate <=> (4R)-4-Hydroxy-2-oxoglutarate + L-Glutamate (R05052, EC 2.6.1.1). Catalysed by aspartate aminotransferase: aspC.
* L-erythro-4-Hydroxyglutamate <=> L-1-Pyrroline-3-hydroxy-5-carboxylate. L-1-Pyrroline-3-hydroxy-5-carboxylate + NAD+ + 2 H2O <=> L-erythro-4-Hydroxyglutamate + NADH + H+ (R04444, EC 1.2.1.88). Catalysed by RHH-type transcriptional regulator, proline utilization regulon repressor / proline dehydrogenase / delta 1-pyrroline-5-carboxylate dehydrogenase: SG1012.
* L-erythro-4-Hydroxyglutamate <=> L-1-Pyrroline-3-hydroxy-5-carboxylate. L-1-Pyrroline-3-hydroxy-5-carboxylate + NADP+ + 2 H2O <=> L-erythro-4-Hydroxyglutamate + NADPH + H+ (R04445, EC 1.2.1.88). Catalysed by RHH-type transcriptional regulator, proline utilization regulon repressor / proline dehydrogenase / delta 1-pyrroline-5-carboxylate dehydrogenase: SG1012.
* L-erythro-4-Hydroxyglutamate <=> L-4-Hydroxyglutamate semialdehyde. L-erythro-4-Hydroxyglutamate + NADH + H+ <=> L-4-Hydroxyglutamate semialdehyde + NAD+ + H2O (R05051, EC 1.2.1.88). Catalysed by RHH-type transcriptional regulator, proline utilization regulon repressor / proline dehydrogenase / delta 1-pyrroline-5-carboxylate dehydrogenase: SG1012.
* Pyridoxine <=> Pyridoxine phosphate. ATP + Pyridoxine <=> ADP + Pyridoxine phosphate (R01909, EC 2.7.1.35). Catalysed by pyridoxine kinase: pdxY (SG1668), pdxK (SG2467).
* Hydroxypyruvate <=> 2-Hydroxy-3-oxopropanoate (R01394, EC 5.3.1.22). Catalysed by hydroxypyruvate isomerase: gip (SG0530).
* Glycine <=> L-2-Amino-3-oxobutanoic acid. Acetyl-CoA + Glycine <=> CoA + L-2-Amino-3-oxobutanoic acid (R00371, EC 2.3.1.29). Catalysed by glycine C-acetyltransferase: kbl (SG3722).
* Glycine <=> L-Threonine. L-Threonine <=> Glycine + Acetaldehyde (R00751, EC 4.1.2.48). Catalysed by threonine aldolase: ltaA (SG0877).
* L-Threonine <=> L-2-Amino-3-oxobutanoic acid. L-Threonine + NAD+ <=> L-2-Amino-3-oxobutanoic acid + NADH + H+ (R01465, EC 1.1.1.103). Catalysed by threonine 3-dehydrogenase: tdh (SG3723).
* Ammonia <=> Hydroxylamine. Ammonia + NAD+ + H2O <=> Hydroxylamine + NADH + H+ (R00143, EC 1.7.99.1). Catalysed by hydroxylamine reductase: hcp (SG0880).
* Ammonia <=> Carbamoyl phosphate. ATP + Ammonia + HCO3- <=> ADP + Carbamoyl phosphate + H2O (R00150, EC 2.7.2.2). Catalysed by carbamate kinase: arcC (SG0544), SG4291.
* L-Aspartate <=> D-Aspartate (R00491, EC 5.1.1.13). Catalysed by aspartate racemase: SG4340.
* Pyruvate <=> (S)-Lactate. (S)-Lactate + 2 Ferricytochrome c <=> Pyruvate + 2 Ferrocytochrome c + 2 H+ (R00196, EC 1.1.2.3). Catalysed by L-lactate dehydrogenase (cytochrome): lldD (SG3737).
* Acetate <=> Acetyl adenylate. ATP + Acetate <=> Diphosphate + Acetyl adenylate (R00316, EC 6.2.1.1). Catalysed by acetyl-CoA synthetase: acs.
* Acetyl adenylate <=> Acetyl-CoA. Acetyl adenylate + CoA <=> AMP + Acetyl-CoA (R00236, EC 6.2.1.1). Catalysed by acetyl-CoA synthetase: acs.
* Acetaldehyde <=> Acetate. Acetaldehyde + NADP+ + H2O <=> Acetate + NADPH + H+ (R00711, EC 1.2.1.-). Catalysed by aldehyde dehydrogenase: aldB (SG3750).
* Acetaldehyde <=> Phosphonoacetaldehyde. Phosphonoacetaldehyde + H2O <=> Acetaldehyde + Orthophosphate (R00747, EC 3.11.1.1). Catalysed by phosphonoacetaldehyde hydrolase: phnX (SG0443).
* Acetyl phosphate <=> Acetate. Acetyl phosphate + H2O <=> Acetate + Orthophosphate (R00317, EC 3.6.1.7). Catalysed by acylphosphatase: yccX (SG0973).
* Pyruvate <=> Acetyl-CoA. Pyruvate + CoA + NAD+ <=> Acetyl-CoA + CO2 + NADH + H+ (R00209, EC 1.2.1.104). Catalysed by pyruvate dehydrogenase E1 component: aceE (SG0154); dihydrolipoyl dehydrogenase: lpdA; pyruvate dehydrogenase E2 component (dihydrolipoyllysine-residue acetyltransferase): aceF (SG0155).
* Pyruvate <=> Acetyl-CoA. Acetyl-CoA + Formate <=> CoA + Pyruvate (R00212, EC 2.3.1.54). Catalysed by formate C-acetyltransferase: pflB (SG0915), tdcE (SG3138).
* Pyruvate <=> (R)-Lactate. (R)-Lactate + NAD+ <=> Pyruvate + NADH + H+ (R00704, EC 1.1.1.28). Catalysed by D-lactate dehydrogenase (quinone): dld (SG2203); D-lactate dehydrogenase: ldhA (SG1472).
* Pyruvate <=> L-Cysteine. L-Cysteine + H2O <=> Hydrogen sulfide + Pyruvate + Ammonia (R00782, EC 4.4.1.13). Catalysed by cysteine-S-conjugate beta-lyase: metC; cysteine-S-conjugate beta-lyase: SG1571.
* L-Cystine <=> Thiocysteine. L-Cystine + H2O <=> Pyruvate + Ammonia + Thiocysteine (R02408, EC 4.4.1.13). Catalysed by cysteine-S-conjugate beta-lyase: metC; cysteine-S-conjugate beta-lyase: SG1571.
* L-Cysteate <=> 3-Sulfopyruvate. L-Cysteate + 2-Oxoglutarate <=> 3-Sulfopyruvate + L-Glutamate (R02433, EC 2.6.1.1). Catalysed by aspartate aminotransferase: aspC.
* D-Alanine <=> D-Alanyl-D-alanine. ATP + 2 D-Alanine <=> ADP + Orthophosphate + D-Alanyl-D-alanine (R01150, EC 6.3.2.4). Catalysed by D-alanine-D-alanine ligase: ddlB (SG0131), ddlA (SG0392).
* Pyruvate <=> Mercaptopyruvate. Mercaptopyruvate + Thioredoxin <=> Hydrogen sulfide + Pyruvate + Thioredoxin disulfide (R03105, EC 2.8.1.2). Catalysed by thiosulfate/3-mercaptopyruvate sulfurtransferase: sseA (SG2568).
* L-Cysteine <=> D-Cysteine (R00903, EC 5.1.1.10). Catalysed by amino-acid racemase: ygeA.
* D-Cysteine <=> Pyruvate. D-Cysteine + H2O <=> Hydrogen sulfide + Ammonia + Pyruvate (R01874, EC 4.4.1.15). Catalysed by D-cysteine desulfhydrase: yedO (SG1101).
* Pyruvate <=> Acetate. Pyruvate + Ubiquinone + H2O <=> Acetate + Ubiquinol + CO2 (R03145, EC 1.2.5.1). Catalysed by pyruvate dehydrogenase (quinone): poxB (SG0878).
* 3-Sulfinylpyruvate <=> 3-Sulfino-L-alanine. 3-Sulfino-L-alanine + 2-Oxoglutarate <=> 3-Sulfinylpyruvate + L-Glutamate (R02619, EC 2.6.1.1). Catalysed by aspartate aminotransferase: aspC.
* L-Cysteine + [Enzyme]-cysteine <=> [Enzyme]-S-sulfanylcysteine. [Enzyme]-cysteine + L-Cysteine <=> [Enzyme]-S-sulfanylcysteine + L-Alanine (R07460, EC 2.8.1.7). Catalysed by cysteine desulfurase: nifS (SG2578).
* Pyruvate <=> (R)-Lactate. (R)-Lactate + Quinone <=> Pyruvate + Hydroquinone (R11591, EC 1.1.5.12). Catalysed by D-lactate dehydrogenase (quinone): dld.
* Mercaptopyruvate <=> L-Cysteine. L-Cysteine + 2-Oxoglutarate <=> Mercaptopyruvate + Glutamate (R00896, EC 2.6.1.1). Catalysed by aspartate aminotransferase: aspC.
* Methylglyoxal <=> Hydroxyacetone. Methylglyoxal + NADPH + H+ <=> Hydroxyacetone + NADP+ (R02528, EC 1.1.1.-). Catalysed by NADP-dependent alcohol dehydrogenase: yqhD (SG3061).
* Methylglyoxal <=> Hydroxyacetone. Methylglyoxal + NADH + H+ <=> Hydroxyacetone + NAD+ (R10718, EC 1.1.1.-). Catalysed by methylglyoxal reductase: SG1827.
* Phosphoenolpyruvate <=> Pyruvate. Nucleoside triphosphate + Pyruvate <=> NDP + Phosphoenolpyruvate (R02320, EC 2.7.1.40). Catalysed by pyruvate kinase: pykA, pykF.
* Oxaloacetate <=> L-Aspartate. L-Aspartate + H2O + Oxygen <=> Oxaloacetate + Ammonia + Hydrogen peroxide (R00357, EC 1.4.3.16). Catalysed by L-aspartate oxidase: nadB.
* Oxaloacetate <=> Pyruvate. Oxaloacetate + 2 Sodium cation <=> Pyruvate + CO2 + 2 Sodium cation (R12212, EC 7.2.4.2). Catalysed by oxaloacetate decarboxylase (Na+ extruding) subunit alpha: SG0058, oadA2 (SG0745), SG3242; oxaloacetate decarboxylase (Na+ extruding) subunit gamma: SG0059, oadG2 (SG0744), SG3243; carboxybiotin decarboxylase: SG0057, oadB2 (SG0746), oadB3 (SG3241).
* L-Threonine <=> L-Threonine O-3-phosphate. L-Threonine + ATP <=> L-Threonine O-3-phosphate + ADP (R06531, EC 2.7.1.177). Catalysed by L-threonine kinase: pduX (SG2087).
* 2-Oxoglutarate <=> Succinyl-CoA. 2-Oxoglutarate + CoA + NAD+ <=> Succinyl-CoA + CO2 + NADH + H+ (R08549, EC 1.2.1.105). Catalysed by 2-oxoglutarate dehydrogenase E1 component: sucA; dihydrolipoyl dehydrogenase: lpdA; 2-oxoglutarate dehydrogenase E2 component (dihydrolipoamide succinyltransferase): sucB.
* D-Glutamate <=> D-Glutamine. D-Glutamine + H2O <=> D-Glutamate + Ammonia (R01579, EC 3.5.1.2). Catalysed by glutaminase: yneH.
* L-Glutamine <=> D-Glutamine (R00579, EC 5.1.1.10). Catalysed by amino-acid racemase: ygeA.
